One subsystem of Francisella tularensis subsp. tularensis Schu 4 SEED model (ModelSEED/ProjectNotebooks), a genome-scale metabolic model of Francisella tularensis subsp. tularensis SCHU S4: 32 reactions and 11 genes.

1. (3R)-3-Hydroxydecanoyl-[acyl-carrier-protein]:NADP+ oxidoreductase, EC 1.1.1.100
   NADP + (R)-3-Hydroxydecanoyl-[acyl-carrier protein] ⇌ NADPH + H+ + 3-oxodecanoyl-acp  (cytosol)
   Genes: peg.1259

2. (3R)-3-Hydroxybutanoyl-[acyl-carrier-protein] hydro-lyase, EC 2.3.1.85
   (R)-3-Hydroxydecanoyl-[acyl-carrier protein] ⇌ H2O + (2E)-Decenoyl-[acp]  (cytosol)
   Genes: peg.1202

3. Decanoyl-[acyl-carrier protein]:malonyl-CoA, EC 1.3.1.9
   NADH + H+ + (2E)-Decenoyl-[acp] → NAD + Decanoyl-ACP  (cytosol)
   Genes: peg.552

4. Decanoyl-[acyl-carrier protein]:malonyl-[acyl-carrier-protein], EC 2.3.1.41
   H+ + Decanoyl-ACP + Malonyl-acyl-carrierprotein- → CO2 + 3-oxododecanoyl-acp + ACP  (cytosol)
   Genes: peg.1156 and peg.1187

5. (3R)-3-Hydroxydodecanoyl-[acyl-carrier-protein]:NADP+ oxidoreductase, EC 1.1.1.100
   NADP + D-3-Hydroxydodecanoyl-[acp] ⇌ NADPH + H+ + 3-oxododecanoyl-acp  (cytosol)
   Genes: peg.1259

6. acetyl-CoA:[acyl-carrier-protein] S-acetyltransferase, EC 2.3.1.38
   Acetyl-CoA + ACP ⇌ CoA + Acetyl-ACP  (cytosol)
   Genes: peg.1156 and peg.1187

7. Acyl-[acyl-carrier-protein]:malonyl-[acyl-carrier-protein], EC 2.3.1.41
   H+ + Malonyl-acyl-carrierprotein- + Acetyl-ACP → CO2 + Acetoacetyl-ACP + ACP  (cytosol)
   Genes: peg.1156 and peg.1187

8. (3R)-3-Hydroxybutanoyl-[acyl-carrier protein]:NADP+ oxidoreductase, EC 1.1.1.100
   NADP + (R)-3-Hydroxybutanoyl-[acyl-carrier protein] ⇌ NADPH + H+ + Acetoacetyl-ACP  (cytosol)
   Genes: peg.1259

9. malonyl-ACP:[acyl-carrier-protein] transferase, EC 2.3.1.0
   Malonyl-CoA + ACP ⇌ CoA + Malonyl-acyl-carrierprotein-  (cytosol)
   Genes: peg.1157

10. butyryl-[acyl-carrier protein]:malonyl-[acyl-carrier-protein], EC 2.3.1.41
   H+ + Butyryl-ACP + Malonyl-acyl-carrierprotein- → CO2 + 3-Oxohexanoyl-[acp] + ACP  (cytosol)
   Genes: peg.1156 and peg.1187

11. (3R)-3-Hydroxyhexanoyl-[acyl-carrier-protein]:NADP+ oxidoreductase, EC 1.1.1.100
   NADP + D-3-Hydroxyhexanoyl-[acp] ⇌ NADPH + H+ + 3-Oxohexanoyl-[acp]  (cytosol)
   Genes: peg.1259

12. Tetradecanoyl-[acyl-carrier protein]:malonyl-[acyl-carrier-protein], EC 2.3.1.41
   H+ + Myristoyl-ACP + Malonyl-acyl-carrierprotein- → CO2 + 3-oxohexadecanoyl-acp + ACP  (cytosol)
   Genes: peg.1156 and peg.1187

13. (3R)-3-Hydroxypalmitoyl-[acyl-carrier-protein]:NADP+ oxidoreductase, EC 1.1.1.100
   NADP + R-3-hydroxypalmitoyl-acyl-carrierprotein- ⇌ NADPH + H+ + 3-oxohexadecanoyl-acp  (cytosol)
   Genes: peg.1259

14. hexanoyl-[acyl-carrier protein]:malonyl-[acyl-carrier-protein], EC 2.3.1.41
   H+ + Hexanoyl-ACP + Malonyl-acyl-carrierprotein- → CO2 + 3-oxooctanoyl-acp + ACP  (cytosol)
   Genes: peg.1156 and peg.1187

15. (3R)-3-Hydroxyoctanoyl-[acyl-carrier-protein]:NADP+ oxidoreductase, EC 1.1.1.100
   NADP + (R)-3-Hydroxyoctanoyl-[acyl-carrier protein] ⇌ NADPH + H+ + 3-oxooctanoyl-acp  (cytosol)
   Genes: peg.1259

16. dodecanoyl-[acyl-carrier-protein]:malonyl-[acyl-carrier-protein], EC 2.3.1.41
   H+ + Dodecanoyl-ACP + Malonyl-acyl-carrierprotein- → CO2 + 3-oxotetradecanoyl-acp + ACP  (cytosol)
   Genes: peg.1156 and peg.1187

17. (3R)-3-Hydroxytetradecanoyl-[acyl-carrier-protein]:NADP+, EC 1.1.1.100
   NADP + HMA ⇌ NADPH + H+ + 3-oxotetradecanoyl-acp  (cytosol)
   Genes: peg.1259

18. Octanoyl-[acyl-carrier protein]:malonyl-[acyl-carrier-protein], EC 2.3.1.41
   H+ + Octanoyl-ACP + Malonyl-acyl-carrierprotein- → CO2 + 3-oxodecanoyl-acp + ACP  (cytosol)
   Genes: peg.1156 and peg.1187

19. (3R)-3-Hydroxybutanoyl-[acyl-carrier-protein] hydro-lyase, EC 2.3.1.85
   D-3-Hydroxyhexanoyl-[acp] ⇌ H2O + (2E)-Hexenoyl-[acp]  (cytosol)
   Genes: peg.1202

20. Hexanoyl-[acyl-carrier protein]:malonyl-CoA, EC 1.3.1.9
   NADH + H+ + (2E)-Hexenoyl-[acp] → NAD + Hexanoyl-ACP  (cytosol)
   Genes: peg.552

21. (3R)-3-Hydroxypalmitoyl-[acyl-carrier-protein] hydro-lyase, EC 2.3.1.85
   R-3-hydroxypalmitoyl-acyl-carrierprotein- ⇌ H2O + (2E)-Hexadecenoyl-[acp]  (cytosol)
   Genes: peg.1202

22. Hexadecanoyl-[acyl-carrier protein]:malonyl-CoA, EC 1.3.1.9
   NADH + H+ + (2E)-Hexadecenoyl-[acp] → NAD + hexadecanoyl-acp  (cytosol)
   Genes: peg.552

23. (3R)-3-Hydroxybutanoyl-[acyl-carrier-protein] hydro-lyase, EC 4.2.1.58
   (R)-3-Hydroxybutanoyl-[acyl-carrier protein] ⇌ H2O + But-2-enoyl-[acyl-carrier protein]  (cytosol)
   Genes: peg.1202

24. Butyryl-[acyl-carrier protein]:malonyl-CoA, EC 1.3.1.9
   NADH + H+ + But-2-enoyl-[acyl-carrier protein] → NAD + Butyryl-ACP  (cytosol)
   Genes: peg.552

25. (3R)-3-Hydroxypalmitoyl-[acyl-carrier-protein] hydro-lyase, EC 2.3.1.85
   HMA ⇌ H2O + (2E)-Tetradecenoyl-[acp]  (cytosol)
   Genes: peg.1202

26. Tetradecanoyl-[acyl-carrier protein]:malonyl-CoA, EC 1.3.1.9
   NADH + H+ + (2E)-Tetradecenoyl-[acp] → NAD + Myristoyl-ACP  (cytosol)
   Genes: peg.552

27. (3R)-3-Hydroxybutanoyl-[acyl-carrier-protein] hydro-lyase, EC 2.3.1.85
   (R)-3-Hydroxyoctanoyl-[acyl-carrier protein] ⇌ H2O + (2E)-Octenoyl-[acp]  (cytosol)
   Genes: peg.1202

28. Octanoyl-[acyl-carrier protein]:malonyl-CoA, EC 1.3.1.9
   NADH + H+ + (2E)-Octenoyl-[acp] → NAD + Octanoyl-ACP  (cytosol)
   Genes: peg.552

29. (3R)-3-Hydroxybutanoyl-[acyl-carrier-protein] hydro-lyase, EC 2.3.1.85
   D-3-Hydroxydodecanoyl-[acp] ⇌ H2O + (2E)-Dodecenoyl-[acp]  (cytosol)
   Genes: peg.1202

30. Dodecanoyl-[acyl-carrier protein]:malonyl-CoA, EC 1.3.1.9
   NADH + H+ + (2E)-Dodecenoyl-[acp] → NAD + Dodecanoyl-ACP  (cytosol)
   Genes: peg.552

31. Acetyl-CoA:carbon-dioxide ligase (ADP-forming), EC 6.4.1.2
   Acetyl-CoA + Carboxybiotin-carboxyl-carrier protein ⇌ Malonyl-CoA + Holo-[carboxylase]  (cytosol)
   Genes: peg.885 and peg.921

32. biotin-carboxyl-carrier-protein:carbon-dioxide ligase (ADP-forming), EC 6.3.4.14
   ATP + H2CO3 + Holo-[carboxylase] ⇌ ADP + Phosphate + H+ + Carboxybiotin-carboxyl-carrier protein  (cytosol)
   Genes: peg.114 and peg.115 and peg.119

Subsystem: Fatty Acid Biosynthesis FASII